# Microbial metabolism in diverse environments - Methanosarcina sediminis Mfa9
KEGG pathway msds01120
Organism: Methanosarcina sediminis Mfa9
The steps and any description are KEGG's general ones. This genome's genes are matched to them by orthology.
Only part of this genome's gene assignments is listed here.
Class: Pathway map

Methanogenesis, CO2 => methane (module M00567, complete in this genome):
(1) CO2 <=> Formylmethanofuran. Reaction R03015.
(2) Formylmethanofuran <=> 5-Formyl-5,6,7,8-tetrahydromethanopterin. Formylmethanofuran + 5,6,7,8-Tetrahydromethanopterin <=> Methanofuran + 5-Formyl-5,6,7,8-tetrahydromethanopterin (R03390, EC 2.3.1.101). Catalysed by formylmethanofuran--tetrahydromethanopterin N-formyltransferase: fhcD (ACSAZK_10050).
(3) 5-Formyl-5,6,7,8-tetrahydromethanopterin <=> 5,10-Methenyltetrahydromethanopterin. Reaction R03464.
(4) 5,10-Methenyltetrahydromethanopterin => 5,10-Methylenetetrahydromethanopterin. Reaction R04456 or R04455.
(5) 5,10-Methylenetetrahydromethanopterin <=> 5-Methyl-5,6,7,8-tetrahydromethanopterin. 5,10-Methylenetetrahydromethanopterin + Reduced coenzyme F420 <=> 5-Methyl-5,6,7,8-tetrahydromethanopterin + Coenzyme F420 (R04464, EC 1.5.98.2). Catalysed by 5,10-methylenetetrahydromethanopterin reductase: mer (ACSAZK_05945).
(6) 5-Methyl-5,6,7,8-tetrahydromethanopterin + Coenzyme M => 2-(Methylthio)ethanesulfonate. 5-Methyl-5,6,7,8-tetrahydromethanopterin + Coenzyme M + 2 Sodium cation(side 1) <=> 5,6,7,8-Tetrahydromethanopterin + 2-(Methylthio)ethanesulfonate + 2 Sodium cation(side 2) (R04347, EC 7.2.1.4). Catalysed by tetrahydromethanopterin S-methyltransferase subunit C: mtrC (ACSAZK_11220); tetrahydromethanopterin S-methyltransferase subunit D: mtrD (ACSAZK_11225); tetrahydromethanopterin S-methyltransferase subunit E: mtrE (ACSAZK_11230); tetrahydromethanopterin S-methyltransferase subunit G: mtrG (ACSAZK_11200).
(7) 2-(Methylthio)ethanesulfonate + Coenzyme B <=> Methane + Coenzyme M 7-mercaptoheptanoylthreonine-phosphate heterodisulfide. Reaction R04541.
(8) Coenzyme M 7-mercaptoheptanoylthreonine-phosphate heterodisulfide <=> Coenzyme B + Coenzyme M. Coenzyme B + Coenzyme M + 2 Oxidized ferredoxin <=> Coenzyme M 7-mercaptoheptanoylthreonine-phosphate heterodisulfide + 2 Reduced ferredoxin + 2 H+ (R11931, EC 1.8.7.3). Catalysed by heterodisulfide reductase subunit A2: hdrA2 (ACSAZK_00025); heterodisulfide reductase subunit C2: hdrC (ACSAZK_07975); heterodisulfide reductase subunit C1: hdrC (ACSAZK_15060). Alternatively: Coenzyme B + Coenzyme M + 2 Coenzyme F420 + 2 Reduced ferredoxin + 2 H+ <=> Coenzyme M 7-mercaptoheptanoylthreonine-phosphate heterodisulfide + 2 Reduced coenzyme F420 + 2 Oxidized ferredoxin (R11928, EC 1.8.98.4). Catalysed by heterodisulfide reductase subunit A2: hdrA2; heterodisulfide reductase subunit C2: hdrC. Alternatively: Coenzyme B + Coenzyme M + 2 Reduced ferredoxin + 2 H+ <=> Coenzyme M 7-mercaptoheptanoylthreonine-phosphate heterodisulfide + 2 Oxidized ferredoxin + 2 Hydrogen (R11943, EC 1.8.98.5). Catalysed by heterodisulfide reductase subunit A2: hdrA2; heterodisulfide reductase subunit C2: hdrC. Alternatively: Coenzyme B + Coenzyme M + 2 Reduced ferredoxin + 2 CO2 + 2 H+ <=> Coenzyme M 7-mercaptoheptanoylthreonine-phosphate heterodisulfide + 2 Oxidized ferredoxin + 2 Formate (R11944, EC 1.8.98.6). Catalysed by heterodisulfide reductase subunit A2: hdrA2; heterodisulfide reductase subunit C2: hdrC; formate dehydrogenase (coenzyme F420) alpha subunit: fdhF (ACSAZK_00810), fdhF (ACSAZK_16505).

C4-dicarboxylic acid cycle, NADP - malic enzyme type (module M00172, partly present):
(1) Phosphoenolpyruvate <=> Oxaloacetate. Orthophosphate + Oxaloacetate <=> H2O + Phosphoenolpyruvate + CO2 (R00345, EC 4.1.1.31). Catalysed by phosphoenolpyruvate carboxylase: ppcA (ACSAZK_01740).
(2) Oxaloacetate <=> (S)-Malate. Reaction R00343.
(3) (S)-Malate <=> Pyruvate + CO2. Reaction R00216.
(4) Pyruvate <=> Phosphoenolpyruvate. ATP + Pyruvate + Orthophosphate <=> AMP + Phosphoenolpyruvate + Diphosphate (R00206, EC 2.7.9.1). Catalysed by pyruvate, orthophosphate dikinase: ppdK (ACSAZK_12105).

Pentose phosphate pathway, archaea, fructose-6P => ribose-5P (module M00580, partly present):
(1) D-Fructose 6-phosphate <=> D-arabino-Hex-3-ulose 6-phosphate. D-arabino-Hex-3-ulose 6-phosphate <=> D-Fructose 6-phosphate (R05339, EC 5.3.1.27). Catalysed by 3-hexulose-6-phosphate synthase / 6-phospho-3-hexuloisomerase: hxlA (ACSAZK_08875).
(2) D-arabino-Hex-3-ulose 6-phosphate <=> D-Ribulose 5-phosphate. D-Ribulose 5-phosphate + Formaldehyde <=> D-arabino-Hex-3-ulose 6-phosphate (R05338, EC 4.1.2.43). Catalysed by 3-hexulose-6-phosphate synthase / 6-phospho-3-hexuloisomerase: hxlA.
(3) D-Ribulose 5-phosphate <=> D-Ribose 5-phosphate. Reaction R01056.

Further reactions:
* Acetyl-CoA <=> Pyruvate. 2 Reduced ferredoxin + Acetyl-CoA + CO2 + 2 H+ <=> 2 Oxidized ferredoxin + Pyruvate + CoA (R01196, EC 1.2.7.1). Catalysed by pyruvate ferredoxin oxidoreductase alpha subunit: porA (ACSAZK_10155).
* D-Glyceraldehyde 3-phosphate <=> Glycerone phosphate (R01015, EC 5.3.1.1). Catalysed by triosephosphate isomerase (TIM): tpiA (ACSAZK_09760).
* D-Fructose 1,6-bisphosphate <=> D-Fructose 6-phosphate. D-Fructose 1,6-bisphosphate + H2O <=> D-Fructose 6-phosphate + Orthophosphate (R00762, EC 3.1.3.11). Catalysed by fructose-1,6-bisphosphatase II: glpX (ACSAZK_14340).
* Acetyl phosphate <=> Acetyl-CoA. Acetyl-CoA + Orthophosphate <=> CoA + Acetyl phosphate (R00230, EC 2.3.1.8). Catalysed by phosphate acetyltransferase: pta (ACSAZK_14390).
* Acetyl-CoA <=> 5-Methyl-5,6,7,8-tetrahydromethanopterin. Acetyl-CoA + 5,6,7,8-Tetrahydromethanopterin <=> CoA + 5-Methyl-5,6,7,8-tetrahydromethanopterin + CO (R09096). Catalysed by acetyl-CoA decarbonylase/synthase, CODH/ACS complex subunit beta: cdhC (ACSAZK_06255), cdhC (ACSAZK_06295); acetyl-CoA decarbonylase/synthase, CODH/ACS complex subunit delta: cdhD (ACSAZK_06265), cdhD (ACSAZK_06305).
* Acetyl-CoA + Tetrahydrofolate <=> CO + 5-Methyltetrahydrofolate. Tetrahydrofolate + Acetyl-CoA <=> 5-Methyltetrahydrofolate + CoA + CO (R10243, EC 2.1.1.258, 2.3.1.169). Catalysed by acetyl-CoA decarbonylase/synthase, CODH/ACS complex subunit delta: cdhD.
* (2S)-Lactyl-2-diphospho-5'-guanosine + 7,8-Didemethyl-8-hydroxy-5-deazariboflavin <=> Coenzyme F420-0. 7,8-Didemethyl-8-hydroxy-5-deazariboflavin + (2S)-Lactyl-2-diphospho-5'-guanosine <=> Coenzyme F420-0 + GMP (R09398, EC 2.7.8.28). Catalysed by LPPG:FO 2-phospho-L-lactate transferase: cofD (ACSAZK_12700).
* 4-Phospho-L-aspartate <=> L-Aspartate 4-semialdehyde. L-Aspartate 4-semialdehyde + Orthophosphate + NADP+ <=> 4-Phospho-L-aspartate + NADPH + H+ (R02291, EC 1.2.1.11). Catalysed by aspartate-semialdehyde dehydrogenase: asd (ACSAZK_11615).
* Sirohydrochlorin <=> Nickel-sirohydrochlorin. Sirohydrochlorin + Nickel(2+) <=> Nickel-sirohydrochlorin + 2 H+ (R11626, EC 4.99.1.11). Catalysed by sirohydrochlorin cobalto/nickelchelatase: cfbA (ACSAZK_05145), cfbA (ACSAZK_05150).
* Methanol <=> 2-(Methylthio)ethanesulfonate. Methanol + Coenzyme M <=> 2-(Methylthio)ethanesulfonate + H2O (R09098, EC 2.1.1.90). Catalysed by methanol---5-hydroxybenzimidazolylcobamide Co-methyltransferase: mtaB (ACSAZK_08550), mtaB (ACSAZK_11765), mtaB (ACSAZK_16215).
* CO <=> Acetyl-CoA. Acetyl-CoA + Tetrahydrosarcinapterin <=> CoA + 5-Methyl-H4SPT + CO (R10219). Catalysed by acetyl-CoA decarbonylase/synthase, CODH/ACS complex subunit beta: cdhC; acetyl-CoA decarbonylase/synthase, CODH/ACS complex subunit delta: cdhD.
* Pyruvate <=> Phosphoenolpyruvate. ATP + Pyruvate <=> ADP + Phosphoenolpyruvate (R00200, EC 2.7.1.40). Catalysed by pyruvate kinase: pyk (ACSAZK_06435).
* Enolpyruvoyl-2-diphospho-5'-guanosine + 7,8-Didemethyl-8-hydroxy-5-deazariboflavin <=> Dehydro coenzyme F420-0. Enolpyruvoyl-2-diphospho-5'-guanosine + 7,8-Didemethyl-8-hydroxy-5-deazariboflavin <=> GMP + Dehydro coenzyme F420-0 (R12648, EC 2.7.8.28). Catalysed by LPPG:FO 2-phospho-L-lactate transferase: cofD.
* L-Glutamyl-tRNA(Glu) <=> (S)-4-Amino-5-oxopentanoate. L-Glutamyl-tRNA(Glu) + NADPH + H+ <=> (S)-4-Amino-5-oxopentanoate + tRNA(Glu) + NADP+ (R04109, EC 1.2.1.70). Catalysed by glutamyl-tRNA reductase: hemA (ACSAZK_11970).
* 5-Aminolevulinate <=> Porphobilinogen. 2 5-Aminolevulinate <=> Porphobilinogen + 2 H2O (R00036, EC 4.2.1.24). Catalysed by porphobilinogen synthase: hemB (ACSAZK_11975).
* Porphobilinogen <=> Hydroxymethylbilane. 4 Porphobilinogen + H2O <=> Hydroxymethylbilane + 4 Ammonia (R00084, EC 2.5.1.61). Catalysed by hydroxymethylbilane synthase: hemC (ACSAZK_11985).
* 3-Phospho-D-glycerate <=> 3-Phosphonooxypyruvate. 3-Phospho-D-glycerate + NAD+ <=> 3-Phosphonooxypyruvate + NADH + H+ (R01513, EC 1.1.1.95). Catalysed by D-3-phosphoglycerate dehydrogenase / 2-oxoglutarate reductase: serA (ACSAZK_12030).
* 2-Phospho-D-glycerate <=> 3-Phospho-D-glycerate (R01518, EC 5.4.2.12). Catalysed by 2,3-bisphosphoglycerate-independent phosphoglycerate mutase: ACSAZK_10600.
* Formate <=> CO2. Formate + Coenzyme F420 <=> CO2 + Reduced coenzyme F420 (R10797, EC 1.17.98.3). Catalysed by formate dehydrogenase (coenzyme F420) alpha subunit: fdhF.
* Links Coenzyme M + 5-Methyl-H4SPT and 2-(Methylthio)ethanesulfonate + Tetrahydrosarcinapterin. 5-Methyl-H4SPT + Coenzyme M + 2 Sodium cation(side 1) <=> Tetrahydrosarcinapterin + 2-(Methylthio)ethanesulfonate + 2 Sodium cation(side 2) (R12291, EC 7.2.1.4). Catalysed by tetrahydromethanopterin S-methyltransferase subunit C: mtrC; tetrahydromethanopterin S-methyltransferase subunit D: mtrD; tetrahydromethanopterin S-methyltransferase subunit E: mtrE; tetrahydromethanopterin S-methyltransferase subunit G: mtrG.
* O-Phospho-L-serine <=> L-Serine. O-Phospho-L-serine + H2O <=> L-Serine + Orthophosphate (R00582, EC 3.1.3.3). Catalysed by phosphoserine phosphatase: serB (ACSAZK_08740).
* D-Glucose 1-phosphate <=> alpha-D-Glucose 6-phosphate (R00959, EC 5.4.2.2). Catalysed by phosphomannomutase / phosphoglucomutase: glmM (ACSAZK_11065).
* 2,3,4,5-Tetrahydrodipicolinate <=> (2S,4S)-4-Hydroxy-2,3,4,5-tetrahydrodipicolinate. 2,3,4,5-Tetrahydrodipicolinate + NAD+ + H2O <=> (2S,4S)-4-Hydroxy-2,3,4,5-tetrahydrodipicolinate + NADH + H+ (R04198, EC 1.17.1.8). Catalysed by 4-hydroxy-tetrahydrodipicolinate reductase: dapB (ACSAZK_09000).
* 2,3,4,5-Tetrahydrodipicolinate <=> (2S,4S)-4-Hydroxy-2,3,4,5-tetrahydrodipicolinate. 2,3,4,5-Tetrahydrodipicolinate + NADP+ + H2O <=> (2S,4S)-4-Hydroxy-2,3,4,5-tetrahydrodipicolinate + NADPH + H+ (R04199, EC 1.17.1.8). Catalysed by 4-hydroxy-tetrahydrodipicolinate reductase: dapB.
* 2,4-Diamino-6-nitrotoluene <=> 2,4-Diamino-6-hydroxylaminotoluene (R08034, EC 1.2.7.1). Catalysed by pyruvate ferredoxin oxidoreductase alpha subunit: porA.

Modules complete in this genome:
* Methanogenesis, methylamine/dimethylamine/trimethylamine => methane (M00563)
* Methanogenesis, CO2 => methane (M00567)
* Phosphate acetyltransferase-acetate kinase pathway, acetyl-CoA => acetate (M00579)
